Valine Biosynthesis (SMP0404318, PW415804)

Organism: Escherichia coli 042
Category: Metabolite Pathway / Metabolic
Propagated by homology from SMP0000832

Description:
The pathway of valine biosynthesis starts with pyruvic acid interacting with a hydrogen ion through a acetolactate synthase / acetohydroxybutanoate synthase or a acetohydroxybutanoate synthase / acetolactate synthase resulting in the release of carbon dioxide and (S)-2-acetolactate. The latter compound then interacts with a hydrogen ion through an NADPH driven acetohydroxy acid isomeroreductase resulting in the release of a NADP and an (R) 2,3-dihydroxy-3-methylvalerate. The latter compound is then dehydrated by a dihydroxy acid dehydratase resulting in the release of water and isovaleric acid. Isovaleric acid interacts with an L-glutamic acid through a Valine Transaminase resulting in a oxoglutaric acid and an L-valine. L-valine is then transported into the periplasmic space through a L-valine efflux transporter.

References:
PMID 6308579, PMID 1630901, PMID 9278503, PMID 2989782, PMID 2989781, PMID 7686882, PMID 3897211, PMID 392469, PMID 3550695, PMID 3003115, PMID 1379743, PMID 7771772, PMID 3315862, PMID 9205837, PMID 16738553, PMID 15919996